One subsystem of Path2Models BMID000000141110, a genome-scale metabolic model of Laribacter hongkongensis (strain HLHK9): 6 reactions and 19 genes.
The model assigns no subsystems; reactions are grouped by the KEGG pathway of their KEGG reaction, so a group may be only a fragment of its pathway. Arrows are two-way because the pipeline did not curate directions.

1. UDP-N-acetylmuramoyl-L-alanine:D-glutamate ligase(ADP-forming), EC 6.3.2.9
   H(+) + ADP + phosphate + UDP-N-acetylmuramoyl-L-alanyl-D-glutamate(4-) <=> UDP-N-acetylmuramoyl-L-alaninate(3-) + ATP + D-glutamate  (intracellular)
   Genes: LHK_03058 or MetaCyc_GHO5_3118_MONOMER
   KEGG R02783

2. glutamate racemase, EC 5.1.1.3
   L-glutamate <=> D-glutamate  (intracellular)
   Genes: LHK_02504 or MetaCyc_GHO5_2539_MONOMER
   KEGG R00260

3. UDP-N-acetylmuramate:L-alanine ligase (ADP-forming), EC 6.3.2.8
   H(+) + UDP-N-acetylmuramoyl-L-alaninate(3-) + ADP + phosphate <=> ATP + L-alanine zwitterion + UDP-N-acetyl-alpha-D-muramate  (intracellular)
   Genes: LHK_03054 or MetaCyc_GHO5_3114_MONOMER
   KEGG R03193

4. L-Glutamine amidohydrolase, EC 1.4.1.13, 1.4.7.1, 3.5.1.2, 3.5.1.38, 4.3.3.6, 6.3.5.4, 6.3.5.5
   H2O + L-glutamine zwitterion <=> NH4(+) + L-glutamate  (intracellular)
   Genes: LHK_01876 or MetaCyc_GHO5_726_MONOMER or MetaCyc_GHO5_727_MONOMER or MetaCyc_GHO5_2842_MONOMER or MetaCyc_GHO5_2961_MONOMER or MetaCyc_GHO5_2963_MONOMER
   KEGG R00256

5. L-glutamate:NAD+ oxidoreductase (deaminating), EC 1.4.1.2, 1.4.1.3, 1.4.1.4
   H2O + NAD(+) + L-glutamate <=> H(+) + NADH(2-) + NH4(+) + 2-oxoglutarate  (intracellular)
   Genes: LHK_01887 or LHK_01886 or LHK_00718 or LHK_00719 or LHK_01340 or MetaCyc_GHO5_1914_MONOMER
   KEGG R00243

6. L-Glutamate:NADP+ oxidoreductase (deaminating), EC 1.4.1.13, 1.4.1.2, 1.4.1.3, 1.4.1.4
   H2O + NADP(+) + L-glutamate <=> H(+) + NH4(+) + 2-oxoglutarate + NADPH  (intracellular)
   Genes: LHK_01886 or LHK_00718 or LHK_00719 or LHK_01340 or LHK_01887 or MetaCyc_GHO5_726_MONOMER or MetaCyc_GHO5_727_MONOMER or MetaCyc_GHO5_1913_MONOMER
   KEGG R00248

Genes: LHK_01887, LHK_01886, LHK_00718, LHK_00719, LHK_01340, MetaCyc_GHO5_1914_MONOMER, MetaCyc_GHO5_726_MONOMER, MetaCyc_GHO5_727_MONOMER, MetaCyc_GHO5_1913_MONOMER, LHK_03054, MetaCyc_GHO5_3114_MONOMER, LHK_03058, MetaCyc_GHO5_3118_MONOMER, LHK_02504, MetaCyc_GHO5_2539_MONOMER, LHK_01876, MetaCyc_GHO5_2842_MONOMER, MetaCyc_GHO5_2961_MONOMER, MetaCyc_GHO5_2963_MONOMER

Subsystem: D-Glutamine and D-glutamate metabolism